One subsystem of genericHuman2 (SysBioChalmers/LiverCellMetabolismSimulation), a genome-scale metabolic model of Homo sapiens: 13 reactions.

1. HMR_0612
   CDP-diacylglycerol-LD-PI pool [compartment l] → CDP-diacylglycerol-LD-PI pool [endoplasmic reticulum]

2. HMR 3597
   cholesterol-ester pool [compartment l] → cholesterol-ester pool [endoplasmic reticulum]

3. HMR_4961
   N-acetylglucosamine [compartment l] ⇌ N-acetylglucosamine [endoplasmic reticulum]

4. HMR_5045
   cholesterol [compartment l] ⇌ cholesterol [endoplasmic reticulum]

5. HMR_5248
   TAG-LD pool [compartment l] → TAG-LD pool [endoplasmic reticulum]

6. HMR 5249
   SM pool [compartment l] → SM pool [endoplasmic reticulum]

7. HMR_5250
   PI pool [compartment l] → PI pool [endoplasmic reticulum]

8. HMR_5251
   PC-LD pool [compartment l] → PC-LD pool [endoplasmic reticulum]

9. HMR_5252
   PE-LD pool [compartment l] → PE-LD pool [endoplasmic reticulum]

10. HMR_5253
   PS-LD pool [compartment l] → PS-LD pool [endoplasmic reticulum]

11. HMR_5255
   2-lysolecithin pool [compartment l] → 2-lysolecithin pool [endoplasmic reticulum]

12. HMR 7198
   [protein]-L-serine [compartment l] ⇌ [protein]-L-serine [endoplasmic reticulum]

13. HMR_7284
   [protein]-L-asparagine [compartment l] ⇌ [protein]-L-asparagine [endoplasmic reticulum]

Subsystem: Transport, lysosome to ER